Carbon fixation pathways in prokaryotes in an unnamed organism
Subsystem of iPC815 (BioModels BIOMD0000001082), a genome-scale metabolic model of an unnamed organism. It holds 18 reactions and 22 genes.
The model assigns no subsystems; reactions are grouped by the KEGG pathway of their KEGG reaction, so a group may be only a fragment of its pathway.

1. Acetate kinase, EC 2.7.2.15, 2.7.2.1
   Acetate + ATP <=> Acetyl phosphate + ADP  (cytosol)
   Genes: ackA or purT

2. Phosphotransacetylase, EC 2.3.1.8
   Acetyl-CoA + Phosphate <=> Acetyl phosphate + CoA  (cytosol)
   Genes: pta

3. Aconitase (half-reaction A, Citrate hydro-lyase), EC 4.2.1.3
   Citrate <=> Cis-Aconitate + H2O  (cytosol)
   Genes: acnA or acnB

4. Aconitase (half-reaction B, Isocitrate hydro-lyase), EC 4.2.1.3
   Cis-Aconitate + H2O <=> Isocitrate  (cytosol)
   Genes: acnB or acnA

5. Isocitrate dehydrogenase (NADP), EC 1.1.1.42
   Isocitrate + NADP+ <=> 2-Oxoglutarate + CO2 + NADPH  (cytosol)
   Genes: icdA

6. Acetyl-CoA synthetase, EC 6.2.1.1
   Acetate + ATP + CoA => Acetyl-CoA + AMP + Diphosphate  (cytosol)
   Genes: acs

7. Acetyl-CoA carboxylase, EC 6.4.1.2
   Acetyl-CoA + ATP + Bicarbonate => ADP + H+ + Malonyl CoA + Phosphate  (cytosol)
   Genes: accA and accD and accB and accC

8. 3-hydroxyacyl-CoA dehydratase (3-hydroxybutanoyl-CoA), EC 4.2.1.150, 4.2.1.17, 4.2.1.55
   (S)-3-Hydroxybutanoyl-CoA <=> Crotonoyl-CoA + H2O  (cytosol)
   Genes: fadB

9. 3-hydroxyacyl-CoA dehydrogenase (acetoacetyl-CoA), EC 1.1.1.35
   (S)-3-Hydroxybutanoyl-CoA + NAD+ => Acetoacetyl-CoA + H+ + NADH  (cytosol)
   Genes: fadB

10. 3-ketoacyl-CoA thiolase, EC 2.3.1.9
   Acetoacetyl-CoA + CoA => 2 Acetyl-CoA  (cytosol)
   Genes: fadA

11. Fumarase, EC 4.2.1.2
   Fumarate + H2O <=> L-Malate  (cytosol)
   Genes: fumA or YPO2264

12. Malate dehydrogenase, EC 1.1.1.37, 1.1.1.299
   L-Malate + NAD+ <=> H+ + NADH + Oxaloacetate  (cytosol)
   Genes: mdh

13. Methylenetetrahydrofolate dehydrogenase (NADP), EC 1.5.1.5
   5,10-Methylenetetrahydrofolate + NADP+ <=> 5,10-Methenyltetrahydrofolate + NADPH  (cytosol)
   Genes: folD

14. Methenyltetrahydrofolate cyclohydrolase, EC 3.5.4.9, 1.5.1.15
   H2O + 5,10-Methenyltetrahydrofolate <=> 10-Formyltetrahydrofolate + H+  (cytosol)
   Genes: folD

15. 5,10-methylenetetrahydrofolate reductase (NADH), EC 1.5.1.20
   2 H+ + 5,10-Methylenetetrahydrofolate + NADH => 5-Methyltetrahydrofolate + NAD+  (cytosol)
   Genes: metF

16. Phosphoenolpyruvate synthase, EC 2.7.9.2
   ATP + H2O + Pyruvate => AMP + 2 H+ + Phosphoenolpyruvate + Phosphate  (cytosol)
   Genes: ppsA

17. Phosphoenolpyruvate carboxylase, EC 4.1.1.31
   CO2 + H2O + Phosphoenolpyruvate => H+ + Oxaloacetate + Phosphate  (cytosol)
   Genes: ppc

18. Succinyl-CoA synthetase (ADP-forming), EC 6.2.1.5
   ATP + CoA + Succinate <=> ADP + Phosphate + Succinyl-CoA  (cytosol)
   Genes: sucC and sucD